Cardiolipin Biosynthesis CL(i-12:0/a-25:0/a-25:0/a-17:0) (SMP0050830, PW051738)

Organism: Homo sapiens
Category: Disease

Summary
Cardiolipin (CL) is an important component of the inner mitochondrial membrane where it constitutes about 20% of the total lipid composition. It is essential for the optimal function of numerous enzymes that are involved in mitochondrial energy metabolism. (Wikipedia) Cardiolipin biosynthesis occurs mainly in the mitochondria, but there also exists an alternative synthesis route for CDP-diacylglycerol that takes place in the endoplasmic reticulum. This second route may supplement this pathway. All membrane-localized enzymes are coloured dark green in the image. First, dihydroxyacetone phosphate (or glycerone phosphate) from glycolysis is used by the cytosolic enzyme glycerol-3-phosphate dehydrogenase [NAD(+)] to synthesize sn-glycerol 3-phosphate. Second, the mitochondrial outer membrane enzyme glycerol-3-phosphate acyltransferase esterifies an acyl-group to the sn-1 position of sn-glycerol 3-phosphate to form 1-acyl-sn-glycerol 3-phosphate (lysophosphatidic acid or LPA). Third, the enzyme 1-acyl-sn-glycerol-3-phosphate acyltransferase converts LPA into phosphatidic acid (PA or 1,2-diacyl-sn-glycerol 3-phosphate) by esterifying an acyl-group to the sn-2 position of the glycerol backbone. PA is then transferred to the inner mitochondrial membrane to continue cardiolipin synthesis. Fourth, magnesium-dependent phosphatidate cytidylyltransferase catalyzes the conversion of PA into CDP-diacylglycerol. Fifth, CDP-diacylglycerol--glycerol-3-phosphate 3-phosphatidyltransferase synthesizes phosphatidylglycerophosphate (PGP). Sixth, phosphatidylglycerophosphatase and protein-tyrosine phosphatase dephosphorylates PGP to form phosphatidylglycerol (PG). Last, cardiolipin synthase catalyzes the synthesis of cardiolipin by transferring a phosphatidyl group from a second CDP-diacylglycerol to PG. It requires a divalent metal cation cofactor. Newly synthesized cardiolipins undergo remodeling, a process carried out by the enzyme tafazzin. A mutated tafazzin gene disrupts this post-synthetic remodeling and causes Barth syndrome (BTHS), an X-linked human disease (PMID: 16973164). BTHS patients seem to lack acyl specificity and consequently, many potential cardiolipin species can exist (PMID: 16226238).

Reactions
1. NADH + Dihydroxyacetone phosphate + Hydrogen Ion => NAD + Glycerol 3-phosphate; catalysed by Glycerol-3-phosphate dehydrogenase [NAD(+)], cytoplasmic (GPD1)
2. Isododecanoyl-CoA + Glycerol 3-phosphate => Coenzyme A + LPA(i-12:0/0:0); catalysed by Glycerol-3-phosphate acyltransferase 1, mitochondrial (GPAM)
3. LPA(i-12:0/0:0) + Anteisopentacosanoyl-CoA => Coenzyme A + PA(i-12:0/a-25:0); catalysed by 1-acyl-sn-glycerol-3-phosphate acyltransferase epsilon (AGPAT5)
4. PA(i-12:0/a-25:0) + Cytidine triphosphate => CDP-DG(i-12:0/a-25:0) + Pyrophosphate; catalysed by Phosphatidate cytidylyltransferase 2 (CDS2); EC 2.7.7.41
5. CDP-DG(i-12:0/a-25:0) + Glycerol 3-phosphate => Cytidine monophosphate + PGP(i-12:0/a-25:0); catalysed by CDP-diacylglycerol--glycerol-3-phosphate 3-phosphatidyltransferase, mitochondrial (PGS1); EC 2.7.8.5
6. Water + PGP(i-12:0/a-25:0) => PG(i-12:0/a-25:0) + Phosphate; catalysed by Phosphatidylglycerophosphatase and protein-tyrosine phosphatase 1 (PTPMT1)
7. PG(i-12:0/a-25:0) + CDP-DG(a-25:0/a-17:0) => Cytidine monophosphate + CL(i-12:0/a-25:0/a-25:0/a-17:0); catalysed by Cardiolipin synthase (CRLS1)

Linked pathways
Glycolysis via Dihydroxyacetone phosphate

Proteins
Phosphatidate cytidylyltransferase 2 (CDS2, O95674); Cardiolipin synthase (CRLS1, Q9UJA2); CDP-diacylglycerol--glycerol-3-phosphate 3-phosphatidyltransferase, mitochondrial (PGS1, Q32NB8); Glycerol-3-phosphate acyltransferase 1, mitochondrial (GPAM, Q9HCL2); Glycerol-3-phosphate dehydrogenase [NAD(+)], cytoplasmic (GPD1, P21695); Phosphatidylglycerophosphatase and protein-tyrosine phosphatase 1 (PTPMT1, Q8WUK0); 1-acyl-sn-glycerol-3-phosphate acyltransferase epsilon (AGPAT5, Q9NUQ2)

Metabolites
Anteisopentacosanoyl-CoA; CDP-DG(a-25:0/a-17:0); CDP-DG(i-12:0/a-25:0); CL(i-12:0/a-25:0/a-25:0/a-17:0); Coenzyme A; Cytidine monophosphate; Cytidine triphosphate; Dihydroxyacetone phosphate; Glycerol 3-phosphate; Hydrogen Ion; Isododecanoyl-CoA; LPA(i-12:0/0:0); NAD; NADH; PA(i-12:0/a-25:0); PG(i-12:0/a-25:0); PGP(i-12:0/a-25:0); Phosphate; Pyrophosphate; Water

References
PMID 16678169, PMID 21173190, PMID 22409430, PMID 18238778, PMID 16460752, PMID 24549054, PMID 7772607, PMID 14702039, PMID 17974005